Model Exported from COBRA Toolbox (emilpaulitz/PCM): Aminosugars metabolism
Organism: Synechocystis sp. PCC 6803
7 reactions and 5 genes.

reaction | equation | compartment | EC | gene rule | PMID
phosphoglucosamine mutase | alpha-D-Glucosamine 1-phosphate <-> D-Glucosamine 6-phosphate | cytosol | 5.4.2.10 | COBRAProtein285 [sll1758] | -
glucosamine-1-phosphate N-acetyltransferase | Acetyl-CoA + alpha-D-Glucosamine 1-phosphate -> N-Acetyl-alpha-D-glucosamine 1-phosphate + CoA + H+ | cytosol | 2.3.1.157 | COBRAProtein286 [sll0899] | -
UDP-N-acetylglucosamine diphosphorylase | N-Acetyl-alpha-D-glucosamine 1-phosphate + H+ + UTP -> Diphosphate + UDP-N-acetyl-alpha-D-glucosamine | cytosol | 2.7.7.23 | COBRAProtein286 [sll0899] | -
UDP-N-acetylglucosamine 1-carboxyvinyltransferase | Phosphoenolpyruvate + UDP-N-acetyl-alpha-D-glucosamine -> Orthophosphate + UDP-N-acetyl-3-(1-carboxyvinyl)-D-glucosamine | cytosol | 2.5.1.7 | COBRAProtein287 [slr0017] | -
UDP-N-acetylenolpyruvoylglucosamine reductase | H+ + NADPH + UDP-N-acetyl-3-(1-carboxyvinyl)-D-glucosamine -> NADP+ + UDP-N-acetylmuramate | cytosol | 1.1.1.158 | COBRAProtein288 [slr1424] | -
UDP-N-acetyl-D-glucosamine 2-epimerase (Hydrolysis) | UDP-N-acetyl-alpha-D-glucosamine <-> UDP-N-acetyl-D-mannosamine | cytosol | 5.1.3.14 | COBRAProtein754 [slr0624] | -
UDP-N-acetyl-D-glucosamine 2-epimerase (Hydrolysis) | H2O + UDP-N-acetyl-alpha-D-glucosamine -> H+ + UDP + N-acetyl-D-mannosamine | cytosol | 5.1.3.14 | COBRAProtein754 [slr0624] | -